One subsystem of SRR9206197.asm1 (Gibbons-Lab/2021_microbiome_course_data), a genome-scale metabolic model of an organism or community that the file does not name: 8 reactions and 2 genes.
The model file names no subsystems; reactions are grouped by the subsystem or pathway that their identifiers have in BiGG, VMH, KEGG or MetaCyc, so a group may be only a fragment of its pathway.

1. NADH hydratase
   H2O + NADH → (R)-NADHX  (cytosol)
   Genes: k141_134_74 (can also be spontaneous)

2. NADHX epimerase
   Adenosine 5'-(3-{5-[(2S)-5-carbamoyl-2-hydroxy-3,4-dihydropyridin-1-yl]-5-deoxy-?-D-ribofuranosyl} dihydrogen diphosphate) ⇌ (R)-NADHX  (cytosol)
   Genes: k141_49_78

3. NADH hydratase
   H2O + NADH → Adenosine 5'-(3-{5-[(2S)-5-carbamoyl-2-hydroxy-3,4-dihydropyridin-1-yl]-5-deoxy-?-D-ribofuranosyl} dihydrogen diphosphate)  (cytosol)
   Genes: k141_134_74 (can also be spontaneous)

4. NADHX dehydratase
   ADP + Adenosine 5'-(3-{5-[(2S)-5-carbamoyl-2-hydroxy-3,4-dihydropyridin-1-yl]-5-deoxy-?-D-ribofuranosyl} dihydrogen diphosphate) → AMP + H+ + NADH + Phosphate  (cytosol)
   Genes: k141_49_78

5. NADPH hydratase
   H2O + NADPH → (R)-NADPHX  (cytosol)
   Genes: k141_134_74 (can also be spontaneous)

6. NADPHX epimerase
   (R)-NADPHX ⇌ (S)-NADPHX  (cytosol)
   Genes: k141_49_78

7. NADPHX dehydratase
   ADP + (S)-NADPHX → AMP + H+ + NADPH + Phosphate  (cytosol)
   Genes: k141_49_78

8. NADPH hydratase
   H2O + NADPH → (S)-NADPHX  (cytosol)
   Genes: k141_134_74 (can also be spontaneous)

Subsystem: Metabolite Repair